# One carbon pool by folate - Enterobacter sp. T2
KEGG pathway enz00670
Organism: Enterobacter sp. T2 (Prokaryotes > Bacteria > Enterobacteria > Enterobacter)
The steps and any description are KEGG's general ones. This genome's genes are matched to them by orthology.
Only part of this genome's gene assignments is listed here.
Class: Metabolism > Metabolism of cofactors and vitamins

Betaine biosynthesis, choline => betaine (module M00555, complete in this genome):
1) Choline => Betaine aldehyde. Choline + Acceptor <=> Betaine aldehyde + Reduced acceptor (R01025, EC 1.1.99.1). Catalysed by choline dehydrogenase: betA (G0034_05740).
2) Betaine aldehyde => Betaine. Betaine aldehyde + NAD+ + H2O <=> Betaine + NADH + 2 H+ (R02565, EC 1.2.1.8). Catalysed by betaine-aldehyde dehydrogenase: betB (G0034_05745). Alternatively: Betaine aldehyde + NADP+ + H2O <=> Betaine + NADPH + 2 H+ (R02566, EC 1.2.1.8). Catalysed by betaine-aldehyde dehydrogenase: betB.

Cysteine biosynthesis, homocysteine + serine => cysteine (module M00338, complete in this genome):
1) L-Serine + L-Homocysteine => L-Cystathionine. L-Serine + L-Homocysteine <=> L-Cystathionine + H2O (R01290, EC 4.2.1.22). Catalysed by cystathionine beta-synthase: G0034_09265.
2) L-Cystathionine => L-Cysteine. L-Cystathionine + H2O <=> L-Cysteine + Ammonia + 2-Oxobutanoate (R01001, EC 4.4.1.1). Catalysed by cystathionine gamma-lyase: G0034_09260.

C1-unit interconversion, prokaryotes (module M00140, partly present):
1) Tetrahydrofolate <=> 5,10-Methylenetetrahydrofolate. 5,10-Methylenetetrahydrofolate + Glycine + H2O <=> Tetrahydrofolate + L-Serine (R00945, EC 2.1.2.1). Catalysed by glycine hydroxymethyltransferase: G0034_17235.
2) 5,10-Methylenetetrahydrofolate <=> 5,10-Methenyltetrahydrofolate. 5,10-Methylenetetrahydrofolate + NADP+ <=> 5,10-Methenyltetrahydrofolate + NADPH (R01220, EC 1.5.1.5). Catalysed by methylenetetrahydrofolate dehydrogenase (NADP+) / methenyltetrahydrofolate cyclohydrolase: folD (G0034_05330).
3) 5,10-Methenyltetrahydrofolate <=> 10-Formyltetrahydrofolate. 5,10-Methenyltetrahydrofolate + H2O <=> 10-Formyltetrahydrofolate + H+ (R01655, EC 3.5.4.9). Catalysed by methylenetetrahydrofolate dehydrogenase (NADP+) / methenyltetrahydrofolate cyclohydrolase: folD.
4) 10-Formyltetrahydrofolate <=> Tetrahydrofolate. Reaction R00943.

Further reactions:
L-Methionine => S-Adenosyl-L-methionine. Orthophosphate + Diphosphate + S-Adenosyl-L-methionine <=> ATP + L-Methionine + H2O (R00177, EC 2.5.1.6). Catalysed by S-adenosylmethionine synthetase: metK (G0034_18955).
5-Methyltetrahydrofolate <=> Tetrahydrofolate. 5-Methyltetrahydrofolate + L-Homocysteine <=> Tetrahydrofolate + L-Methionine (R00946, EC 2.1.1.13). Catalysed by 5-methyltetrahydrofolate--homocysteine methyltransferase: metH (G0034_01115).
Tetrahydrofolate <=> 5,10-Methylenetetrahydrofolate. [Protein]-S8-aminomethyldihydrolipoyllysine + Tetrahydrofolate <=> Dihydrolipoylprotein + 5,10-Methylenetetrahydrofolate + Ammonia (R04125, EC 2.1.2.10). Catalysed by glycine cleavage system T protein (aminomethyltransferase): gcvT (G0034_18720).
Dihydrofolate <=> Tetrahydrofolate. Tetrahydrofolate + NAD+ <=> Dihydrofolate + NADH + H+ (R00936, EC 1.5.1.3). Catalysed by dihydrofolate reductase: folA (G0034_03450); dihydromonapterin reductase / dihydrofolate reductase: folM (G0034_09605).
Dihydrofolate <=> Tetrahydrofolate. Tetrahydrofolate + NADP+ <=> Dihydrofolate + NADPH + H+ (R00939, EC 1.5.1.3). Catalysed by dihydrofolate reductase: folA; dihydromonapterin reductase / dihydrofolate reductase: folM.
5,10-Methylenetetrahydrofolate => 5-Methyltetrahydrofolate. 5-Methyltetrahydrofolate + NAD+ <=> 5,10-Methylenetetrahydrofolate + NADH + H+ (R07168, EC 1.5.1.54). Catalysed by methylenetetrahydrofolate reductase (NADH): metF (G0034_22540).
5,10-Methenyltetrahydrofolate => Folinic acid. Folinic acid <=> 5,10-Methenyltetrahydrofolate + H2O (R02300, EC 2.1.2.10). Catalysed by glycine cleavage system T protein (aminomethyltransferase): gcvT.
Folinic acid => 5,10-Methenyltetrahydrofolate. ATP + Folinic acid + H+ <=> ADP + Orthophosphate + 5,10-Methenyltetrahydrofolate (R02301, EC 6.3.3.2). Catalysed by 5-formyltetrahydrofolate cyclo-ligase: G0034_18755.
5,10-Methenyltetrahydrofolate => Tetrahydrofolate. 5'-Phosphoribosylglycinamide + 5,10-Methenyltetrahydrofolate + H2O <=> 5'-Phosphoribosyl-N-formylglycinamide + Tetrahydrofolate (R04326, EC 2.1.2.2). Catalysed by phosphoribosylglycinamide formyltransferase 1: purN (G0034_16905).
10-Formyltetrahydrofolate => Tetrahydrofolate. 10-Formyltetrahydrofolate + H2O <=> Formate + Tetrahydrofolate (R00944, EC 3.5.1.10). Catalysed by formyltetrahydrofolate deformylase: purU (G0034_12790).
10-Formyltetrahydrofolate <=> Tetrahydrofolate. 10-Formyltetrahydrofolate + 5'-Phosphoribosylglycinamide <=> Tetrahydrofolate + 5'-Phosphoribosyl-N-formylglycinamide (R04325, EC 2.1.2.2). Catalysed by phosphoribosylglycinamide formyltransferase 1: purN.
10-Formyltetrahydrofolate <=> Tetrahydrofolate. 10-Formyltetrahydrofolate + 1-(5'-Phosphoribosyl)-5-amino-4-imidazolecarboxamide <=> Tetrahydrofolate + 1-(5'-Phosphoribosyl)-5-formamido-4-imidazolecarboxamide (R04560, EC 2.1.2.3). Catalysed by phosphoribosylaminoimidazolecarboxamide formyltransferase / IMP cyclohydrolase: purH (G0034_01065).
L-Homocysteine => L-Methionine. S-Methyl-L-methionine + L-Homocysteine <=> 2 L-Methionine (R11063, EC 2.1.1.10). Catalysed by homocysteine S-methyltransferase: mmuM (G0034_04570).
Folate => Tetrahydrofolate. Tetrahydrofolate + 2 NAD+ <=> Folate + 2 NADH + 2 H+ (R00937, EC 1.5.1.3). Catalysed by dihydrofolate reductase: folA.
Folate => Tetrahydrofolate. Tetrahydrofolate + 2 NADP+ <=> Folate + 2 NADPH + 2 H+ (R00940, EC 1.5.1.3). Catalysed by dihydrofolate reductase: folA.
Folate <=> Dihydrofolate. Dihydrofolate + NAD+ <=> Folate + NADH + H+ (R02235, EC 1.5.1.3). Catalysed by dihydrofolate reductase: folA.
Folate <=> Dihydrofolate. Dihydrofolate + NADP+ <=> Folate + NADPH + H+ (R02236, EC 1.5.1.3). Catalysed by dihydrofolate reductase: folA.

Other genes on the map:
gcvP (G0034_18710): aminomethyl-transferring glycine dehydrogenase [K00281; EC 1.4.4.2]
lpdA (G0034_03790): dihydrolipoyl dehydrogenase [K00382; EC 1.8.1.4]
gcvH (G0034_18715): glycine cleavage system protein GcvH [K02437]

Modules complete in this genome:
Tetrahydrofolate biosynthesis, GTP => THF (M00126)
Cysteine biosynthesis, homocysteine + serine => cysteine (M00338)
Betaine biosynthesis, choline => betaine (M00555)
Glycine cleavage system (M00621)
